HOP92 (SysBioChalmers/EnzymeConstrained_humanModels): Sulfur metabolism
Organism: Homo sapiens
5 reactions and 6 genes.

- 3-sulfinoalanine + AKG + H+ => 3-sulfinylpyruvic acid + glutamate in the cytosol. HMR_3861 (EC 2.6.1.1), encoded by GOT1.
- SAM + THF => 5-methyl-THF + SAH in the cytosol. Histamine N-Methyltransferase (EC 2.1.1.8), encoded by HNMT.
- H2O + PAP => AMP + Pi in the cytosol. HMR_4084 (EC 3.1.3.7), encoded by BPNT2 or BPNT1. PMID 10224133.
- H2O + PAPS => adenylyl sulfate + Pi in the cytosol. HMR_4187 (EC 3.1.3.7), encoded by BPNT2 or BPNT1. PMID 10224133.
- dimethylglycine + H+ + SAH => SAM + sarcosine in the cytosol. S-Adenosyl-L-Methionine:Sarcosine N-Methyltransferase (EC 1.5.8.4), encoded by SARDH or DMGDH.

Genes: GOT1, HNMT, BPNT2, BPNT1, SARDH, DMGDH